One subsystem of The Consensus Genome-Scale Metabolic Model of Yeast (hongzhonglu/digital_cell_course), a genome-scale metabolic model of Saccharomyces cerevisiae S288C: 7 reactions and 18 genes.

1. alpha 1,2-mannosyltransferase, EC 2.4.1.-
   beta-D-mannosyldiacetylchitobiosyldiphosphodolichol + GDP-alpha-D-mannose + H+ -> alpha-D-mannosyl-beta-D-mannosyldiacetylchitobiosyldiphosphodolichol + GDP  (Golgi)
   Genes: KTR4 [YBR199W] or KTR3 [YBR205W] or KRE2 [YDR483W] or YUR1 [YJL139C] or KTR2 [YKR061W] or KTR5 [YNL029C] or KTR1 [YOR099W] or KTR6 [YPL053C]
   Evidence: PMID 14752117, 21623372, 8631921, 9020857
   KEGG R05002; MetaNetX MNXR109280
   Note: model.S(604,171) curated (PR #222)

2. dolichyl-phosphate D-mannosyltransferase, EC 2.4.1.83
   dolichyl phosphate [cytoplasm] + GDP-alpha-D-mannose [cytoplasm] -> dolichyl D-mannosyl phosphate [endoplasmic reticulum] + GDP [cytoplasm] + H+ [cytoplasm]
   Genes: DPM1 [YPR183W]
   KEGG R01009; MetaNetX MNXR106788
   Note: model.S(601,318) curated (PR #222)

3. dolichyl-phosphate-mannose--protein mannosyltransferase, EC 2.4.1.109
   dolichyl D-mannosyl phosphate -> dolichyl phosphate + mannan  (endoplasmic reticulum)
   Genes: (PMT2 [YAL023C] and PMT1 [YDL095W]) or PMT5 [YDL093W] or PMT4 [YJR143C] or PMT3 [YOR321W]
   MetaNetX MNXR136057
   Note: model.S(602,319) curated (PR #222)

4. Dol-P-Man:Man(7)GlcNAc(2)-PP-Dol alpha-1,6-mannosyltransferase (EC 2.4.1.260) (Asparagine-linked glycosylation protein 12) (Dolichyl-P-Man:Man(7)GlcNAc(2)-PP-dolichyl-alpha-1,6-mannosyltransferase) (Extracellular mutant protein 39) (Mannosyltransferase ALG12)
   dolichyl D-mannosyl phosphate + G10596 <-> dolichyl phosphate + G10597  (endoplasmic reticulum)
   Genes: ALG12 [YNR030W]
   KEGG R06260; MetaNetX MNXR110094
   Note: added after new annotation (PR #142)

5. dolichyl beta-D-glucosyl phosphate:D-Man-alpha-(1->2)-D-Man-alpha-(1->2)-D-Man-alpha-(1->3)-[D-Man-alpha-(1->2)-D-Man-alpha-(1->3)-[D-Man-alpha-(1->2)-D-Man-alpha-(1->6)]-D-Man-alpha-(1->6)]-D-Man-beta-(1->4)-D-GlcNAc-beta-(1->4)-D-GlcNAc-diphosphodolichol alpha-1,3-glucosyltransferase, EC 2.4.1.267
   H+ + Dolichyl beta-D-glucosyl phosphate + G00007 <-> dolichyl phosphate + G10598  (endoplasmic reticulum)
   Genes: ALG6 [YOR002W]
   KEGG R06262; MetaNetX MNXR110096
   Note: added after new annotation (PR #142) | model.S(602,3681) curated (PR #222)

6. Endoplasmic reticulum mannosyl-oligosaccharide 1,2-alpha-mannosidase (EC 3.2.1.113) (ER alpha-1,2-mannosidase) (Man(9)-alpha-mannosidase), EC 3.2.1.-
   4 H2O + G00011 <-> G00012 + 4 D-mannose  (endoplasmic reticulum)
   Genes: MNS1 [YJR131W] or MNL2 [YLR057W]
   KEGG R05982; MetaNetX MNXR109973
   Note: added after new annotation (PR #142)

7. alpha 1,2-mannosyloligosaccharide alpha-D-mannohydrolase, EC 3.2.1.113, 3.2.1.-
   H2O + G00011 <-> G10694 + D-mannose  (endoplasmic reticulum)
   Genes: MNS1 [YJR131W] or MNL2 [YLR057W]
   KEGG R06722; MetaNetX MNXR110483
   Note: added after new annotation (PR #142)

Subsystem: N-glycan biosynthesis